Cardiolipin Biosynthesis CL(i-15:0/i-18:0/19:0/23:0) (SMP0464973)

Organism: Homo sapiens
Category: Metabolite Pathway / Metabolic

Summary
Cardiolipin (CL) is an important component of the inner mitochondrial membrane where it constitutes about 20% of the total lipid composition. It is essential for the optimal function of numerous enzymes that are involved in mitochondrial energy metabolism (Wikipedia). Cardiolipin biosynthesis occurs mainly in the mitochondria, but there also exists an alternative synthesis route for CDP-diacylglycerol that takes place in the endoplasmic reticulum. This second route may supplement this pathway. All membrane-localized enzymes are coloured dark green in the image. First, dihydroxyacetone phosphate (or glycerone phosphate) from glycolysis is used by the cytosolic enzyme glycerol-3-phosphate dehydrogenase [NAD(+)] to synthesize sn-glycerol 3-phosphate. Second, the mitochondrial outer membrane enzyme glycerol-3-phosphate acyltransferase esterifies an acyl-group to the sn-1 position of sn-glycerol 3-phosphate to form 1-acyl-sn-glycerol 3-phosphate (lysophosphatidic acid or LPA). Third, the enzyme 1-acyl-sn-glycerol-3-phosphate acyltransferase converts LPA into phosphatidic acid (PA or 1,2-diacyl-sn-glycerol 3-phosphate) by esterifying an acyl-group to the sn-2 position of the glycerol backbone. PA is then transferred to the inner mitochondrial membrane to continue cardiolipin synthesis. Fourth, magnesium-dependent phosphatidate cytidylyltransferase catalyzes the conversion of PA into CDP-diacylglycerol. Fifth, CDP-diacylglycerol--glycerol-3-phosphate 3-phosphatidyltransferase synthesizes phosphatidylglycerophosphate (PGP). Sixth, phosphatidylglycerophosphatase and protein-tyrosine phosphatase dephosphorylates PGP to form phosphatidylglycerol (PG). Last, cardiolipin synthase catalyzes the synthesis of cardiolipin by transferring a phosphatidyl group from a second CDP-diacylglycerol to PG. It requires a divalent metal cation cofactor.

References
PMID 16678169, PMID 21173190, PMID 22409430, PMID 16460752, PMID 24549054, PMID 7772607, PMID 14702039, PMID 17974005